One subsystem of halo_metacycmodel_80 (Halo-GEM), a genome-scale metabolic model of an organism that the file does not name: 10 reactions and 7 genes.

- 3-Ketoglutaryl-ACP-methyl-ester + NADPH + H+ → 3-Hydroxyglutaryl-ACP-methyl-ester + NADP+ in the system. 3-oxo-glutaryl-[acp] methyl ester reductase (EC 1.1.1.100), encoded by g0321.
- 3-Hydroxyglutaryl-ACP-methyl-ester → Enoylglutaryl-ACP-methyl-esters + H2O in the system. 3-hydroxyglutaryl-[acp] methyl ester dehydratase (EC 4.2.1.59), encoded by g2471.
- Enoylglutaryl-ACP-methyl-esters + NADH + H+ → Glutaryl-ACP-methyl-esters + NAD+ in the system. enoylglutaryl-[acp] methyl ester reductase (EC 1.3.1.9), encoded by g0106.
- Glutaryl-ACP-methyl-esters + Malonyl-acyl-carrierprotein- + H+ → 3-Ketopimeloyl-ACP-methyl-esters + Acyl carrier protein + CO2 in the system. 3-oxo-pimeloyl-[acp] methyl ester synthase (EC 2.3.1.179, 2.3.1.41), encoded by g2077.
- 3-Ketopimeloyl-ACP-methyl-esters + NADPH + H+ → 3-hydroxypimeloyl-ACP-methyl-esters + NADP+ in the system. 3-oxo-pimeloyl-[acp] methyl ester reductase (EC 1.1.1.100), encoded by g0321.
- 3-hydroxypimeloyl-ACP-methyl-esters → Enoylpimeloyl-ACP-methyl-esters + H2O in the system. 3-hydroxypimeloyl-[acp] methyl ester dehydratase (EC 4.2.1.59), encoded by g2471.
- Enoylpimeloyl-ACP-methyl-esters + NADH + H+ → NAD+ + O-[S-(6-methoxycarbonylhexanoyl)pantetheine-4'-phosphoryl]-L-serine(1-) residue in the system. enoylpimeloyl-[acp] methyl ester reductase (EC 1.3.1.9), encoded by g0106.
- O-[S-(6-methoxycarbonylhexanoyl)pantetheine-4'-phosphoryl]-L-serine(1-) residue + H2O → methanol + H+ + 7-Hydroxy-7-oxoheptanoyl-[acyl-carrier protein] in the system. pimeloyl-[acp] methyl ester esterase;pimeloyl-[acyl-carrier protein] methyl ester esterase;pimelyl-[acyl-carrier protein] methyl ester esterase (EC 3.1.1.85), encoded by g2565.
- L-alanine + H+ + 7-Hydroxy-7-oxoheptanoyl-[acyl-carrier protein] → 8-amino-7-oxononanoate + Acyl carrier protein + CO2 in the system. 8-amino-7-oxononanoate synthase (EC 2.3.1.47), encoded by g2566.
- Malonyl-acyl-carrierprotein- + S-Adenosyl-L-methionine → S-adenosyl-L-homocysteine + Malonyl-acp-methyl-ester in the system. malonyl-CoA methyltransferase (EC 2.1.1.197), encoded by g2564.

Genes: g2471, g0106, g2077, g0321, g2565, g2566, g2564

Subsystem: 8-amino-7-oxononanoate biosynthesis I